Reactions with no subsystem in Helicobacter pylori NQ4044
Subsystem of AGORA2 Helicobacter pylori NQ4044, a genome-scale metabolic model of Helicobacter pylori NQ4044, version 2.01. It holds 1 reaction.

reaction | equation | compartment | EC | gene rule | PMID
bio1 | 0.0030965 10-Formyltetrahydrofolate + 0.0030965 2-Demethylmenaquinone 8 + 0.0030965 5-Methyltetrahydrofolate + 0.0030965 acyl carrier protein + 0.025011 Peptidoglycan polymer (n subunits) + 0.0030965 Adenosylcobalamin + 0.42793 L-alanine + 0.0030965 S-Adenosyl-L-methionine + 0.2467 L-arginine + 0.20083 L-asparagine + 0.20083 L-aspartate + 40.1102 ATP + 0.0030965 calcium(2+) + 0.0030965 Chloride + 0.010648 cardiolipin (tetraoctadecanoyl, n-C18:0) + 0.010648 cardiolipin (14-methyl-hexadecanoyl, anteiso-C17) + 0.010648 cardiolipin (15-methyl-hexadecanoyl, iso-C17) + 0.0030965 CoA + 0.0030965 Co2+ + 0.025011 core oligosaccharide lipid A + 0.084104 CTP + 0.0030965 Cu2+ + 0.076147 L-cysteine + 0.019644 dATP + 0.012401 dCTP + 0.012401 dGTP + DNA replication + 0.02504 dTDP-L-rhamnose + 0.019644 dTTP + 0.0030965 FAD + 0.0030965 Fe2+ + 0.0030965 Fe3+ + 0.21909 L-glutamine + 0.21909 L-glutamate + 0.50987 Glycine + 0.0030965 Reduced glutathione + 0.13541 GTP + 35.5403 H2O + 0.079264 L-histidine + 0.2418 L-isoleucine + 0.0030965 potassium + 0.02504 KDO(2)-lipid IV(A) with laurate + 0.37539 L-leucine + 0.28544 L-lysine + 0.1278 L-methionine + 0.0030965 magnesium + 0.0030965 Mn2+ + 0.0030965 Menaquinone 8 + 0.0030965 NAD+ + 0.0030965 NADP+ + 0.010648 phosphatidylethanolamine (dioctadecanoyl, n-C18:0) + 0.010648 Phosphatidylethanolamine (14-methyl-hexadecanoyl, anteiso-C17) + 0.010648 Phosphatidylethanolamine (15-methyl-hexadecanoyl, iso-C17) + 0.010648 Phosphatidylglycerol (dioctadecanoyl, n-C18:0) + 0.010648 Phosphatidylglycerol (14-methyl-hexadecanoyl, anteiso-C17) + 0.010648 Phosphatidylglycerol (15-methyl-hexadecanoyl, iso-C17) + 0.15452 L-phenylalanine + 0.0030965 Protoheme + 0.18435 L-proline + Protein biosynthesis + 0.0030965 Putrescine + 0.0030965 Pyridoxal 5-phosphate + 0.0030965 Ubiquinone-8 + 0.0030965 Riboflavin + RNA transcription + 0.17946 L-serine + 0.0030965 Siroheme + 0.0030965 sulfate + 0.0030965 Spermidine + 0.0030965 5,6,7,8-Tetrahydrofolate + 0.0030965 Thiamine diphosphate + 0.21107 L-threonine + 0.047202 L-tryptophan + 0.12068 L-tyrosine + 0.025011 Undecaprenyl diphosphate + 0.090832 UTP + 0.35223 L-valine + 0.0030965 Zinc → 0.025011 Peptidoglycan polymer (n-1 subunits) + 40 ADP + 0.0030965 apoprotein + Produced biomass + 0.0030965 Cobinamide + 0.0030965 5,6-Dimethylbenzimidazole + 40 H+ + 39.9969 phosphate + 0.48461 Diphosphate | cytoplasm | - | - | -